Energy metabolism in an organism or community that the file does not name
Subsystem of Leaf299 (apachecolab/GEM-Generation-Pipeline), a genome-scale metabolic model of an organism or community that the file does not name. It holds 13 reactions and 14 genes.

1. Cytochrome oxidase bd (ubiquinol-8: 2 protons) (CYTBD)
   2 H+ [cytosol] + 0.5 O_2 [cytosol] + Ubiquinol-8 [cytosol] → H_2O [cytosol] + 2 H+ [extracellular space] + Ubiquinone-8 [cytosol]
   Genes: WP_055792944.1 or (WP_055792941.1 and WP_055792944.1)

2. FMNH2-dependent monooxygenase (FDMO), EC 1.14.14.5
   Reduced FMN + Isethionic acid + O_2 → FMN C17H19N4O9P + Glycolaldehyde + H_2O + H+ + Sulfite  (cytosol)
   Genes: WP_055784698.1 or WP_055785080.1 or WP_055794803.1

3. FMNH2-dependent monooxygenase (methanesulfonate) (FDMO2), EC 1.14.14.34, 1.14.14.5
   Reduced FMN + Methanesulfonate + O_2 → Formaldehyde + FMN C17H19N4O9P + H_2O + H+ + Sulfite  (cytosol)
   Genes: WP_055784698.1

4. FMNH2 dependent monooxygenase  pentanesulfonate (FDMO5)
   Reduced FMN + O_2 + Pentanesulfonate → FMN C17H19N4O9P + H_2O + H+ + Pentanal + Sulfite  (cytosol)
   Genes: WP_055784698.1

5. NADH dehydrogenase (ubiquinone-8 ) (NADH5)
   H+ + Nicotinamide adenine dinucleotide - reduced + Ubiquinone-8 → Nicotinamide adenine dinucleotide + Ubiquinol-8  (cytosol)
   Genes: WP_082481151.1 or WP_082481587.1

6. NADH dehydrogenase (demethylmenaquinone-8 & 0 protons) (NADH9)
   2-Demethylmenaquinone 8 + H+ + Nicotinamide adenine dinucleotide - reduced → 2-Demethylmenaquinol 8 + Nicotinamide adenine dinucleotide  (cytosol)
   Genes: WP_082481587.1

7. NADPH Quinone Reductase (Ubiquinone-8) (NADPHQR2)
   H+ + Nicotinamide adenine dinucleotide phosphate - reduced + Ubiquinone-8 → Nicotinamide adenine dinucleotide phosphate + Ubiquinol-8  (cytosol)
   Genes: WP_055789315.1 or WP_055794763.1

8. Nitrite Reductase (NADH) (NTRIR2x), EC 1.7.1.15, 1.7.1.4
   5 H+ + 3 Nicotinamide adenine dinucleotide - reduced + Nitrite → 2 H_2O + 3 Nicotinamide adenine dinucleotide + Ammonium  (cytosol)
   Genes: WP_082481284.1 or (WP_055791077.1 and WP_082481287.1) or (WP_082481284.1 and WP_082481287.1)

9. Nitrite Reductase (NADPH) (NTRIR2y), EC 1.7.1.4
   5 H+ + 3 Nicotinamide adenine dinucleotide phosphate - reduced + Nitrite → 2 H_2O + 3 Nicotinamide adenine dinucleotide phosphate + Ammonium  (cytosol)
   Genes: WP_082481284.1

10. Nitrite reductase (NADPH) (NTRIRy), EC 1.7.1.4
   4 H+ + 3 Nicotinamide adenine dinucleotide phosphate - reduced + Nitrite → H_2O + 3 Nicotinamide adenine dinucleotide phosphate + Ammonium hydroxide  (cytosol)
   Genes: WP_082481284.1 or (WP_055791077.1 and WP_082481287.1)

11. CYTBD2
   2 H+ [cytosol] + Menaquinol 8 [cytosol] + 0.5 O_2 [cytosol] → H_2O [cytosol] + 2 H+ [extracellular space] + Menaquinone 8 [cytosol]
   Genes: WP_055792941.1 and WP_055792944.1 and WP_055792947.1

12. NADH dehydrogenase (menaquinone-8 & 0 protons) (NADH10)
   H+ + Menaquinone 8 + Nicotinamide adenine dinucleotide - reduced → Menaquinol 8 + Nicotinamide adenine dinucleotide  (cytosol)
   Genes: WP_082481587.1

13. Cytochrome oxidase bd (menaquinol-8: 2 protons) (periplasm) (CYTBD2pp)
   2 H+ [cytosol] + Menaquinol 8 [cytosol] + 0.5 O_2 [cytosol] → H_2O [cytosol] + 2 H+ [periplasm] + Menaquinone 8 [cytosol]
   Genes: WP_055792941.1 and WP_055793225.1